A KEGG organism pathway
Organism: Myxococcus sp. MxC21-1 (Prokaryotes > Bacteria > Myxococcota > Myxococcus) (part 6 of 7)
Derived from the reference map by orthology, which does not show that the pathway is active here.

[Further reactions]
  Cyclomaltodextrin <=> Maltodextrin. Cyclomaltodextrin + H2O <=> Maltodextrin (R03122, EC 3.2.1.54). Catalysed by cyclomaltodextrinase / maltogenic alpha-amylase / neopullulanase: QEG98_15155.
  Maltodextrin <=> Maltose. Maltodextrin + H2O <=> Maltose (R11262, EC 3.2.1.1, 3.2.1.133). Catalysed by cyclomaltodextrinase / maltogenic alpha-amylase / neopullulanase: QEG98_15155; maltose alpha-D-glucosyltransferase / alpha-amylase: treS.
  Maltose <=> alpha,alpha-Trehalose (R01557, EC 5.4.99.16). Catalysed by maltose alpha-D-glucosyltransferase / alpha-amylase: treS.
  Maltose <=> alpha-Maltose 1-phosphate. ATP + Maltose <=> ADP + alpha-Maltose 1-phosphate (R09945, EC 2.7.1.175). Catalysed by maltokinase: QEG98_19680.
  S-Adenosyl-L-homocysteine <=> S-Inosyl-L-homocysteine. S-Adenosyl-L-homocysteine + H2O <=> S-Inosyl-L-homocysteine + Ammonia (R00193, EC 3.5.4.28). Catalysed by 5-methylthioadenosine/S-adenosylhomocysteine deaminase: QEG98_27755, QEG98_31310.
  7,8-Dihydrobiopterin <=> Biopterin. 7,8-Dihydrobiopterin + NADP+ <=> Biopterin + NADPH + H+ (R12644, EC 1.5.1.33). Catalysed by pteridine reductase: QEG98_38430.
  Tetrahydrobiopterin <=> Biopterin. Tetrahydrobiopterin + 2 NADP+ <=> Biopterin + 2 NADPH + 2 H+ (R01812, EC 1.5.1.33). Catalysed by pteridine reductase: QEG98_38430.
  4a-Hydroxytetrahydrobiopterin <=> Dihydrobiopterin. 4a-Hydroxytetrahydrobiopterin <=> Dihydrobiopterin + H2O (R04734, EC 4.2.1.96). Catalysed by 4a-hydroxytetrahydrobiopterin dehydratase: QEG98_37820.
  Tetrahydrobiopterin <=> 7,8-Dihydrobiopterin. Tetrahydrobiopterin + NADP+ <=> 7,8-Dihydrobiopterin + NADPH + H+ (R11765, EC 1.5.1.3, 1.5.1.33). Catalysed by dihydrofolate reductase: QEG98_32665; pteridine reductase: QEG98_38430.
  O-Acetyl-L-serine <=> S-Sulfo-L-cysteine. O-Acetyl-L-serine + Thiosulfate <=> S-Sulfo-L-cysteine + Acetate (R03132, EC 2.5.1.144). Catalysed by S-sulfo-L-cysteine synthase (O-acetyl-L-serine-dependent): QEG98_14810.
  Naringenin <=> Naringenin 7-O-beta-D-glucoside. Naringenin 7-O-beta-D-glucoside + H2O <=> Naringenin + beta-D-Glucose (R13081, EC 3.2.1.21). Catalysed by beta-glucosidase: QEG98_35230, QEG98_36570.
  Tyramine <=> 4-Hydroxyphenylacetaldehyde. Tyramine + H2O + Oxygen <=> 4-Hydroxyphenylacetaldehyde + Ammonia + Hydrogen peroxide (R02382, EC 1.4.3.4). Catalysed by monoamine oxidase: QEG98_26750.
  3,4-Dihydroanhydrorhodovibrin <=> 3',4'-Dihydrorhodovibrin. 3,4-Dihydroanhydrorhodovibrin + H2O <=> 3',4'-Dihydrorhodovibrin (R07528, EC 4.2.1.131). Catalysed by carotenoid 1,2-hydratase: QEG98_05190.
  L-2,4-Diaminobutanoate <=> 1,3-Diaminopropane. L-2,4-Diaminobutanoate <=> 1,3-Diaminopropane + CO2 (R07650, EC 4.1.1.86). Catalysed by L-2,4-diaminobutyrate decarboxylase: QEG98_37885.
  (S)-4-Hydroxymandelonitrile <=> Dhurrin. Dhurrin + H2O <=> (S)-4-Hydroxymandelonitrile + beta-D-Glucose (R10035, EC 3.2.1.21). Catalysed by beta-glucosidase: QEG98_35230, QEG98_36570.
  3-Dehydrosphinganine <=> Oxidized ceramide. 3-Dehydrosphinganine + Acyl-CoA <=> Oxidized ceramide + CoA (R13552, EC 2.3.1.-). Catalysed by bacterial ceramide synthase: QEG98_20020.
  Sphinganine 1-phosphate <=> Ethanolamine phosphate. Sphinganine 1-phosphate <=> Ethanolamine phosphate + Hexadecanal (R02464, EC 4.1.2.27). Catalysed by sphinganine-1-phosphate aldolase: QEG98_15330.
  S-(Hydroxymethyl)glutathione <=> S-Formylglutathione. S-(Hydroxymethyl)glutathione + NAD+ <=> S-Formylglutathione + NADH + H+ (R06983, EC 1.1.1.284). Catalysed by S-(hydroxymethyl)glutathione dehydrogenase / alcohol dehydrogenase: QEG98_39680.
  S-Formylglutathione <=> Formate. S-Formylglutathione + H2O <=> Formate + Glutathione (R00527, EC 3.1.2.12). Catalysed by S-formylglutathione hydrolase: fghA (QEG98_39675).
  Trimethylamine <=> Trimethylamine N-oxide. Trimethylamine + NADPH + H+ + Oxygen <=> Trimethylamine N-oxide + NADP+ + H2O (R05623, EC 1.14.13.148). Catalysed by trimethylamine monooxygenase: QEG98_02965.
  Molybdoenzyme molybdenum cofactor <=> Guanylyl molybdenum cofactor. Molybdoenzyme molybdenum cofactor + GTP <=> Guanylyl molybdenum cofactor + Diphosphate (R11581, EC 2.7.7.77). Catalysed by molybdenum cofactor guanylyltransferase: QEG98_41470.
  Dopamine <=> 3,4-Dihydroxyphenylacetaldehyde. Dopamine + H2O + Oxygen <=> 3,4-Dihydroxyphenylacetaldehyde + Ammonia + Hydrogen peroxide (R04300, EC 1.4.3.4). Catalysed by monoamine oxidase: QEG98_26750.
  3-Methoxytyramine <=> 3-Methoxy-4-hydroxyphenylacetaldehyde. 3-Methoxytyramine + H2O + Oxygen <=> 3-Methoxy-4-hydroxyphenylacetaldehyde + Hydrogen peroxide + Ammonia (R04890, EC 1.4.3.4). Catalysed by monoamine oxidase: QEG98_26750.
  5-Oxoproline <=> L-Glutamate. ATP + 5-Oxoproline + 2 H2O <=> ADP + Orthophosphate + L-Glutamate (R00251, EC 3.5.2.9). Catalysed by 5-oxoprolinase (ATP-hydrolysing) subunit A: QEG98_08815.
  Propanoate <=> Propanoyl-CoA. ATP + Propanoate + CoA <=> AMP + Diphosphate + Propanoyl-CoA (R00925, EC 6.2.1.1). Catalysed by acetyl-CoA synthetase: QEG98_05475, acs.
  D-Tagatose 6-phosphate <=> D-Tagatose 1,6-bisphosphate. D-Tagatose 6-phosphate + ATP <=> D-Tagatose 1,6-bisphosphate + ADP (R03236, EC 2.7.1.11). Catalysed by 6-phosphofructokinase 2: QEG98_12530; ATP-dependent phosphofructokinase / diphosphate-dependent phosphofructokinase: QEG98_21430, QEG98_35600.
  D-Tagatose 6-phosphate <=> D-Tagatose 1,6-bisphosphate. CTP + D-Tagatose 6-phosphate <=> CDP + D-Tagatose 1,6-bisphosphate (R03237, EC 2.7.1.11). Catalysed by 6-phosphofructokinase 2: QEG98_12530.
  D-Tagatose 6-phosphate <=> D-Tagatose 1,6-bisphosphate. UTP + D-Tagatose 6-phosphate <=> UDP + D-Tagatose 1,6-bisphosphate (R03238, EC 2.7.1.11). Catalysed by 6-phosphofructokinase 2: QEG98_12530.
  D-Tagatose 6-phosphate <=> D-Tagatose 1,6-bisphosphate. ITP + D-Tagatose 6-phosphate <=> IDP + D-Tagatose 1,6-bisphosphate (R03239, EC 2.7.1.11). Catalysed by 6-phosphofructokinase 2: QEG98_12530.
  myo-Inositol 4-phosphate <=> myo-Inositol. myo-Inositol 4-phosphate + H2O <=> myo-Inositol + Orthophosphate (R01186, EC 3.1.3.25). Catalysed by myo-inositol-1(or 4)-monophosphatase: QEG98_10180, QEG98_12510.
  1D-myo-Inositol 3-phosphate <=> myo-Inositol. ATP + myo-Inositol <=> ADP + 1D-myo-Inositol 3-phosphate (R07279, EC 2.7.1.64). Catalysed by 1D-myo-inositol 3-kinase: QEG98_04425.
  4-Aminobutyraldehyde <=> 4-Aminobutanoate. 4-Aminobutyraldehyde + NADP+ + H2O <=> 4-Aminobutanoate + NADPH + H+ (R01986, EC 1.2.1.3). Catalysed by aldehyde dehydrogenase (NAD+): QEG98_03660, QEG98_03665, QEG98_39125.
  4-Aminobutyraldehyde <=> 4-Aminobutanoate. 4-Aminobutyraldehyde + NAD+ + H2O <=> 4-Aminobutanoate + NADH + H+ (R02549, EC 1.2.1.3). Catalysed by aldehyde dehydrogenase (NAD+): QEG98_03660, QEG98_03665, QEG98_39125.
  L-Noradrenaline <=> 3,4-Dihydroxymandelaldehyde. L-Noradrenaline + H2O + Oxygen <=> 3,4-Dihydroxymandelaldehyde + Ammonia + Hydrogen peroxide (R02532, EC 1.4.3.4). Catalysed by monoamine oxidase: QEG98_26750.
  3,4-Dihydroxymandelaldehyde <=> L-Adrenaline. L-Adrenaline + H2O + Oxygen <=> 3,4-Dihydroxymandelaldehyde + Methylamine + Hydrogen peroxide (R02919, EC 1.4.3.4). Catalysed by monoamine oxidase: QEG98_26750.
  L-Metanephrine <=> 3-Methoxy-4-hydroxyphenylglycolaldehyde. L-Metanephrine + H2O + Oxygen <=> 3-Methoxy-4-hydroxyphenylglycolaldehyde + Hydrogen peroxide + Methylamine (R04894, EC 1.4.3.4). Catalysed by monoamine oxidase: QEG98_26750.
  3,4-Dihydroxymandelaldehyde <=> 3,4-Dihydroxyphenylethyleneglycol. 3,4-Dihydroxyphenylethyleneglycol + NAD+ <=> 3,4-Dihydroxymandelaldehyde + NADH + H+ (R04880, EC 1.1.1.1). Catalysed by S-(hydroxymethyl)glutathione dehydrogenase / alcohol dehydrogenase: QEG98_39680; alcohol dehydrogenase, propanol-preferring: QEG98_02770.
  L-Normetanephrine <=> 3-Methoxy-4-hydroxyphenylglycolaldehyde. L-Normetanephrine + H2O + Oxygen <=> 3-Methoxy-4-hydroxyphenylglycolaldehyde + Ammonia + Hydrogen peroxide (R04893, EC 1.4.3.4). Catalysed by monoamine oxidase: QEG98_26750.
  L-Glutamate 5-semialdehyde <=> L-Glutamate. L-Glutamate 5-semialdehyde + NAD+ + H2O <=> L-Glutamate + NADH + H+ (R00245, EC 1.2.1.88). Catalysed by 1-pyrroline-5-carboxylate dehydrogenase: pruA.
  sn-Glycerol 3-phosphate <=> Glycerone phosphate. sn-Glycerol 3-phosphate + NAD+ <=> Glycerone phosphate + NADH + H+ (R00842, EC 1.1.1.94). Catalysed by glycerol-3-phosphate dehydrogenase (NAD(P)+): QEG98_07515.
  sn-Glycerol 3-phosphate <=> Glycerone phosphate. sn-Glycerol 3-phosphate + NADP+ <=> Glycerone phosphate + NADPH + H+ (R00844, EC 1.1.1.94). Catalysed by glycerol-3-phosphate dehydrogenase (NAD(P)+): QEG98_07515.
  sn-Glycerol 3-phosphate <=> Glycerone phosphate. sn-Glycerol 3-phosphate + FAD <=> Glycerone phosphate + FADH2 (R00848, EC 1.1.5.3). Catalysed by glycerol-3-phosphate dehydrogenase: QEG98_40995.
  sn-Glycerol 3-phosphate <=> 1-Acyl-sn-glycerol 3-phosphate. Acyl phosphate + sn-Glycerol 3-phosphate <=> 1-Acyl-sn-glycerol 3-phosphate + Orthophosphate (R12241, EC 2.3.1.275). Catalysed by acyl phosphate:glycerol-3-phosphate acyltransferase: plsY (QEG98_08115).
  Acylglycerone phosphate <=> O-Alkylglycerone phosphate. Acylglycerone phosphate + Long-chain alcohol <=> O-Alkylglycerone phosphate + Long-chain acid anion (R04311, EC 2.5.1.26). Catalysed by alkyldihydroxyacetonephosphate synthase: QEG98_09530.
  1,2-Diacyl-sn-glycerol <=> Phosphatidate. ATP + 1,2-Diacyl-sn-glycerol <=> ADP + Phosphatidate (R02240, EC 2.7.1.107). Catalysed by diacylglycerol kinase (ATP): mprA (QEG98_15005).
  CDP-diacylglycerol <=> Phosphatidylglycerophosphate. CDP-diacylglycerol + sn-Glycerol 3-phosphate <=> CMP + Phosphatidylglycerophosphate (R01801, EC 2.7.8.5). Catalysed by CDP-diacylglycerol---glycerol-3-phosphate 3-phosphatidyltransferase: pgsA (QEG98_24985), QEG98_40830.
  Cardiolipin <=> Phosphatidylglycerol. 2 Phosphatidylglycerol <=> Cardiolipin + Glycerol (R07390, EC 2.7.8.-). Catalysed by cardiolipin synthase A/B: QEG98_00565, QEG98_03185, QEG98_07555, QEG98_35315, QEG98_35870.
  D-Glucose 6-phosphate <=> D-Glucose. ATP + D-Glucose <=> ADP + D-Glucose 6-phosphate (R00299, EC 2.7.1.2). Catalysed by glucokinase: QEG98_05995.
  D-Glucose 6-phosphate <=> D-Fructose 6-phosphate (R00771, EC 5.3.1.9). Catalysed by glucose-6-phosphate isomerase: QEG98_38585.
  D-Glucose 6-phosphate <=> 1D-myo-Inositol 3-phosphate (R07324, EC 5.5.1.4). Catalysed by myo-inositol-1-phosphate synthase: QEG98_02745.
  Cys-Gly <=> Glycine + L-Cysteine. Cys-Gly + H2O <=> L-Cysteine + Glycine (R00899, EC 3.4.11.1, 3.4.11.2). Catalysed by leucyl aminopeptidase: QEG98_26940; aminopeptidase N: QEG98_03755.
  Glutathione <=> R-S-Glutathione. RX + Glutathione <=> Halide + R-S-Glutathione (R03522, EC 2.5.1.18). Catalysed by glutathione S-transferase: QEG98_00450, QEG98_03230, QEG98_05030, QEG98_07955, QEG98_19320, QEG98_21540, QEG98_28915, gstA (QEG98_33655).
  R-S-Cysteinylglycine <=> S-Substituted L-cysteine. R-S-Cysteinylglycine + H2O <=> S-Substituted L-cysteine + Glycine (R04951, EC 3.4.11.1, 3.4.11.2). Catalysed by leucyl aminopeptidase: QEG98_26940; aminopeptidase N: QEG98_03755.
  Glutathione disulfide <=> Glutathione. 2 Glutathione + NADP+ <=> Glutathione disulfide + NADPH + H+ (R00115, EC 1.8.1.7). Catalysed by glutathione reductase (NADPH): gor (QEG98_12230).
  Glutathione disulfide <=> Glutathione. Hydrogen peroxide + 2 Glutathione <=> Glutathione disulfide + 2 H2O (R00274, EC 1.11.1.9). Catalysed by glutathione peroxidase: QEG98_12630, QEG98_39660.
  L-Fuculose 1-phosphate <=> Glycerone phosphate. L-Fuculose 1-phosphate <=> Glycerone phosphate + (S)-Lactaldehyde (R02262, EC 4.1.2.17). Catalysed by L-fuculose-phosphate aldolase: QEG98_35630.
  Nitroalkane <=> Nitrite. Ethylnitronate + Oxygen + Reduced FMN <=> Acetaldehyde + Nitrite + FMN + H2O (R00025, EC 1.13.12.16). Catalysed by nitronate monooxygenase: QEG98_11950.
  Peptide <=> L-Proline. Peptide + H2O <=> L-Proline + Peptide (R00135, EC 3.4.11.5). Catalysed by proline iminopeptidase: pip (QEG98_33005).
  L-Asparagine <=> L-Aspartate. L-Asparagine + H2O <=> L-Aspartate + Ammonia (R00485, EC 3.5.1.1). Catalysed by L-asparaginase: QEG98_28715.
  L-Asparagine <=> L-Aspartate. ATP + L-Aspartate + L-Glutamine + H2O <=> AMP + Diphosphate + L-Asparagine + L-Glutamate (R00578, EC 6.3.5.4). Catalysed by asparagine synthase (glutamine-hydrolysing): asnB (QEG98_21625).
  ITP <=> IMP. ITP + H2O <=> IMP + Diphosphate (R00720, EC 3.6.1.66). Catalysed by XTP/dITP diphosphohydrolase: rdgB; nucleoside triphosphate diphosphatase: mazG.
  ITP <=> IDP. ATP + IDP <=> ADP + ITP (R00722, EC 2.7.4.6). Catalysed by nucleoside-diphosphate kinase: ndk.
  Ethanol <=> Acetaldehyde. Ethanol + NADP+ <=> Acetaldehyde + NADPH + H+ (R00746, EC 1.1.1.2). Catalysed by alcohol dehydrogenase (NADP+): QEG98_34505, QEG98_40955.
  Ethanol <=> Acetaldehyde. Ethanol + NAD+ <=> Acetaldehyde + NADH + H+ (R00754, EC 1.1.1.1). Catalysed by S-(hydroxymethyl)glutathione dehydrogenase / alcohol dehydrogenase: QEG98_39680; alcohol dehydrogenase, propanol-preferring: QEG98_02770; alcohol / (R,R)-butanediol / aldehyde dehydrogenase: QEG98_37985.
  Dolichyl phosphate D-mannose <=> GDP-mannose + Dolichyl phosphate. GDP-mannose + Dolichyl phosphate <=> GDP + Dolichyl phosphate D-mannose (R01009, EC 2.4.1.83). Catalysed by dolichol-phosphate mannosyltransferase: QEG98_25480.
  ADP-ribose <=> D-Ribose 5-phosphate. ADP-ribose + H2O <=> AMP + D-Ribose 5-phosphate (R01054, EC 3.6.1.13, 3.6.1.-). Catalysed by ADP-ribose diphosphatase: QEG98_14100.
  D-Xylonolactone <=> D-Xylonate. D-Xylonolactone + H2O <=> D-Xylonate (R02427, EC 3.1.1.110). Catalysed by xylono-1,5-lactonase: QEG98_17445.
  Deoxycytidine <=> dCMP. dCMP + H2O <=> Deoxycytidine + Orthophosphate (R01664, EC 3.1.3.5). Catalysed by 5'/3'-nucleotidase: surE; 5'-nucleotidase / UDP-sugar diphosphatase: QEG98_11795, QEG98_14095, QEG98_23390.
  Deoxycytidine <=> dCMP. ATP + Deoxycytidine <=> ADP + dCMP (R01666, EC 2.7.1.74). Catalysed by deoxyadenosine/deoxycytidine kinase: QEG98_13725, QEG98_17860.
  2-Keto-D-gluconic acid <=> D-Gluconic acid. D-Gluconic acid + FAD <=> 2-Keto-D-gluconic acid + FADH2 (R01741, EC 1.1.99.3). Catalysed by gluconate 2-dehydrogenase gamma chain: QEG98_07430.
  O-Acetyl-L-homoserine <=> L-Homocysteine. O-Acetyl-L-homoserine + Thiosulfate + Thioredoxin + H+ <=> L-Homocysteine + Sulfite + Thioredoxin disulfide + Acetate (R02026). Catalysed by cystathionine gamma-synthase: QEG98_05595.
  Imidazole-4-acetaldehyde <=> Imidazole-4-acetate. Imidazole-4-acetaldehyde + NAD+ + H2O <=> Imidazole-4-acetate + NADH + H+ (R04065, EC 1.2.1.3). Catalysed by aldehyde dehydrogenase (NAD+): QEG98_03660, QEG98_03665, QEG98_39125.
  N-Methylhistamine <=> Methylimidazole acetaldehyde. N-Methylhistamine + H2O + Oxygen <=> Methylimidazole acetaldehyde + Ammonia + Hydrogen peroxide (R04674, EC 1.4.3.4). Catalysed by monoamine oxidase: QEG98_26750.
  Nicotinamide-beta-riboside <=> Nicotinamide. Nicotinamide-beta-riboside + Orthophosphate <=> Nicotinamide + alpha-D-Ribose 1-phosphate (R02294, EC 2.4.2.1). Catalysed by purine-nucleoside phosphorylase: deoD.
  Nicotinamide-beta-riboside <=> Nicotinamide D-ribonucleotide. Nicotinamide D-ribonucleotide + H2O <=> Nicotinamide-beta-riboside + Orthophosphate (R02323, EC 3.1.3.5). Catalysed by 5'/3'-nucleotidase: surE; 5'-nucleotidase / UDP-sugar diphosphatase: QEG98_11795, QEG98_14095, QEG98_23390.
  Nicotinamide D-ribonucleotide <=> NAD+. NAD+ + H2O <=> AMP + Nicotinamide D-ribonucleotide (R00103, EC 3.6.1.22, 3.6.1.9). Catalysed by NAD+ diphosphatase: nudC; nucleoside triphosphate diphosphatase: mazG.
  Nicotinamide D-ribonucleotide <=> Nicotinate D-ribonucleotide. Nicotinamide D-ribonucleotide + H2O <=> Nicotinate D-ribonucleotide + Ammonia (R02322, EC 3.5.1.42). Catalysed by nicotinamide-nucleotide amidase: QEG98_39915.
  Deoxycytidine <=> Deoxyuridine. Deoxycytidine + H2O <=> Deoxyuridine + Ammonia (R02485, EC 3.5.4.5). Catalysed by cytidine deaminase: QEG98_31315.
  Deoxyuridine <=> dUMP. ATP + Deoxyuridine <=> ADP + dUMP (R02099, EC 2.7.1.21). Catalysed by thymidine kinase: QEG98_27520.
  Deoxyuridine <=> dUMP. dUMP + H2O <=> Deoxyuridine + Orthophosphate (R02102, EC 3.1.3.5). Catalysed by 5'/3'-nucleotidase: surE; 5'-nucleotidase / UDP-sugar diphosphatase: QEG98_11795, QEG98_14095, QEG98_23390.
  Deoxyuridine <=> Uracil. Deoxyuridine + Orthophosphate <=> Uracil + 2-Deoxy-D-ribose 1-phosphate (R02484, EC 2.4.2.1). Catalysed by purine-nucleoside phosphorylase: deoD.
  (R)-S-Lactoylglutathione <=> Methylglyoxal. (R)-S-Lactoylglutathione <=> Glutathione + Methylglyoxal (R02530, EC 4.4.1.5). Catalysed by lactoylglutathione lyase: gloA (QEG98_02885), QEG98_19160.
  beta-D-Fructose 6-phosphate <=> alpha-D-Glucose 6-phosphate. alpha-D-Glucose 6-phosphate <=> beta-D-Fructose 6-phosphate (R02740, EC 5.3.1.9). Catalysed by glucose-6-phosphate isomerase: QEG98_38585.
  2-Deoxy-D-ribose 5-phosphate <=> D-Glyceraldehyde 3-phosphate. 2-Deoxy-D-ribose 5-phosphate <=> D-Glyceraldehyde 3-phosphate + Acetaldehyde (R01066, EC 4.1.2.4). Catalysed by deoxyribose-phosphate aldolase: deoC (QEG98_31390).
  3-Oxoacyl-[acyl-carrier protein] <=> (3R)-3-Hydroxyacyl-[acyl-carrier protein]. (3R)-3-Hydroxyacyl-[acyl-carrier protein] + NADP+ <=> 3-Oxoacyl-[acyl-carrier protein] + NADPH + H+ (R02767, EC 1.1.1.100). Catalysed by 3-oxoacyl-[acyl-carrier protein] reductase: QEG98_01265, QEG98_05275, QEG98_23430, fabG, QEG98_28760, QEG98_35715, QEG98_35720.
  (3R)-3-Hydroxyacyl-[acyl-carrier protein] <=> trans-2,3-Dehydroacyl-[acyl-carrier protein]. (3R)-3-Hydroxyacyl-[acyl-carrier protein] <=> trans-2,3-Dehydroacyl-[acyl-carrier protein] + H2O (R10208, EC 4.2.1.59). Catalysed by 3-hydroxyacyl-[acyl-carrier-protein] dehydratase: fabZ, QEG98_35710.
  UDP-N-acetylmuramoyl-L-alanyl-gamma-D-glutamyl-L-lysine <=> UDPMurNAc(oyl-L-Ala-D-gamma-Glu-L-Lys-D-Ala-D-Ala). ATP + UDP-N-acetylmuramoyl-L-alanyl-gamma-D-glutamyl-L-lysine + D-Alanyl-D-alanine <=> ADP + Orthophosphate + UDPMurNAc(oyl-L-Ala-D-gamma-Glu-L-Lys-D-Ala-D-Ala) (R04573, EC 6.3.2.10). Catalysed by UDP-N-acetylmuramoyl-tripeptide--D-alanyl-D-alanine ligase: murF.
  UDPMurNAc(oyl-L-Ala-D-gamma-Glu-L-Lys-D-Ala-D-Ala) <=> MurAc(oyl-L-Ala-D-gamma-Glu-L-Lys-D-Ala-D-Ala)-diphospho-undecaprenol. UDPMurNAc(oyl-L-Ala-D-gamma-Glu-L-Lys-D-Ala-D-Ala) + di-trans,poly-cis-Undecaprenyl phosphate <=> UMP + MurAc(oyl-L-Ala-D-gamma-Glu-L-Lys-D-Ala-D-Ala)-diphospho-undecaprenol (R05629, EC 2.7.8.13). Catalysed by phospho-N-acetylmuramoyl-pentapeptide-transferase: mraY.
  MurAc(oyl-L-Ala-D-gamma-Glu-L-Lys-D-Ala-D-Ala)-diphospho-undecaprenol <=> Undecaprenyl-diphospho-N-acetylmuramoyl-(N-acetylglucosamine)-L-alanyl-gamma-D-glutamyl-L-lysyl-D-alanyl-D-alanine. MurAc(oyl-L-Ala-D-gamma-Glu-L-Lys-D-Ala-D-Ala)-diphospho-undecaprenol + UDP-N-acetyl-alpha-D-glucosamine <=> Undecaprenyl-diphospho-N-acetylmuramoyl-(N-acetylglucosamine)-L-alanyl-gamma-D-glutamyl-L-lysyl-D-alanyl-D-alanine + UDP (R05662, EC 2.4.1.227). Catalysed by UDP-N-acetylglucosamine--N-acetylmuramyl-(pentapeptide) pyrophosphoryl-undecaprenol N-acetylglucosamine transferase: murG.
  XTP <=> Xanthosine 5'-phosphate. XTP + H2O <=> Xanthosine 5'-phosphate + Diphosphate (R02720, EC 3.6.1.66). Catalysed by XTP/dITP diphosphohydrolase: rdgB.
  5-Hydroxyindoleacetaldehyde <=> Serotonin. Serotonin + H2O + Oxygen <=> 5-Hydroxyindoleacetaldehyde + Ammonia + Hydrogen peroxide (R02908, EC 1.4.3.4). Catalysed by monoamine oxidase: QEG98_26750.
  Pantetheine <=> Pantetheine 4'-phosphate. ATP + Pantetheine <=> ADP + Pantetheine 4'-phosphate (R02971, EC 2.7.1.33). Catalysed by type I pantothenate kinase: coaA; type III pantothenate kinase: QEG98_22160.
  UDP-N-acetylmuramoyl-L-alanine <=> UDP-N-acetylmuramate. ATP + UDP-N-acetylmuramate + L-Alanine <=> ADP + Orthophosphate + UDP-N-acetylmuramoyl-L-alanine (R03193, EC 6.3.2.8). Catalysed by UDP-N-acetylmuramate--alanine ligase: murC (QEG98_30755).
  O-Acetyl-L-homoserine <=> L-Cystathionine. O-Acetyl-L-homoserine + L-Cysteine <=> L-Cystathionine + Acetate (R03217, EC 2.5.1.48). Catalysed by cystathionine gamma-synthase: QEG98_05595.
  4-Trimethylammoniobutanal <=> 4-Trimethylammoniobutanoate. 4-Trimethylammoniobutanal + NAD+ + H2O <=> 4-Trimethylammoniobutanoate + NADH + H+ (R03283, EC 1.2.1.3). Catalysed by aldehyde dehydrogenase (NAD+): QEG98_03660, QEG98_03665, QEG98_39125.
  3-Hydroxyphenylacetate <=> 3,4-Dihydroxyphenylacetate. 3-Hydroxyphenylacetate + Oxygen + NADH + H+ <=> 3,4-Dihydroxyphenylacetate + NAD+ + H2O (R03299, EC 1.14.14.9). Catalysed by flavin reductase (NADH): QEG98_26065.
  2',3'-Cyclic AMP <=> 3'-AMP. 2',3'-Cyclic AMP + H2O <=> 3'-AMP (R03537, EC 3.1.4.16). Catalysed by 2',3'-cyclic-nucleotide 2'-phosphodiesterase / 3'-nucleotidase: QEG98_29490, QEG98_35070; 2',3'-cyclic-nucleotide 2'-phosphodiesterase: QEG98_15895.
  3'-AMP <=> Adenosine. 3'-AMP + H2O <=> Adenosine + Orthophosphate (R01562, EC 3.1.3.6). Catalysed by 2',3'-cyclic-nucleotide 2'-phosphodiesterase / 3'-nucleotidase: QEG98_29490, QEG98_35070; 5'/3'-nucleotidase: surE.
  2',3'-Cyclic UMP <=> 3'-UMP. 2',3'-Cyclic UMP + H2O <=> 3'-UMP (R03538, EC 3.1.4.16). Catalysed by 2',3'-cyclic-nucleotide 2'-phosphodiesterase / 3'-nucleotidase: QEG98_29490, QEG98_35070; 2',3'-cyclic-nucleotide 2'-phosphodiesterase: QEG98_15895.
  3'-UMP <=> Uridine. 3'-UMP + H2O <=> Uridine + Orthophosphate (R01877, EC 3.1.3.6). Catalysed by 2',3'-cyclic-nucleotide 2'-phosphodiesterase / 3'-nucleotidase: QEG98_29490, QEG98_35070; 5'/3'-nucleotidase: surE.
  Carbamate <=> Carbamoyl phosphate. ATP + Carbamate <=> ADP + Carbamoyl phosphate (R01395, EC 6.3.5.5). Catalysed by carbamoyl-phosphate synthase large subunit: carB.
  D-Allose 6-phosphate <=> D-Allulose 6-phosphate (R09030, EC 5.3.1.6). Catalysed by ribose 5-phosphate isomerase B: rpiB.
  L-Selenocysteine <=> L-Alanine + Hydrogen selenide. L-Selenocysteine + Reduced acceptor <=> Hydrogen selenide + L-Alanine + Acceptor (R03599, EC 4.4.1.16). Catalysed by cysteine desulfurase / selenocysteine lyase: QEG98_06665.
  Hydrogen selenide <=> Selenophosphoric acid. ATP + Hydrogen selenide + H2O <=> AMP + Selenophosphoric acid + Orthophosphate (R03595, EC 2.7.9.3). Catalysed by selenide, water dikinase: selD (QEG98_10725).
  Selenophosphoric acid <=> L-Selenocysteinyl-tRNA(Sec). L-Seryl-tRNA(Sec) + Selenophosphoric acid <=> L-Selenocysteinyl-tRNA(Sec) + Orthophosphate (R08219, EC 2.9.1.1). Catalysed by L-seryl-tRNA(Ser) seleniumtransferase: selA (QEG98_17930).
  Glutaminyl-tRNA <=> L-Glutamine. ATP + L-Glutamine + tRNA(Gln) <=> AMP + Diphosphate + Glutaminyl-tRNA (R03652, EC 6.1.1.18). Catalysed by glutaminyl-tRNA synthetase: QEG98_12480.
  Aminoacetone <=> Methylglyoxal. Aminoacetone + H2O + Oxygen <=> Methylglyoxal + Ammonia + Hydrogen peroxide (R02529, EC 1.4.3.4). Catalysed by monoamine oxidase: QEG98_26750.
  Glutaminyl-tRNA <=> L-Glutamyl-tRNA(Gln). Glutaminyl-tRNA + L-Glutamate + Orthophosphate + ADP <=> L-Glutamyl-tRNA(Gln) + L-Glutamine + ATP + H2O (R03905, EC 6.3.5.7). Catalysed by aspartyl-tRNA(Asn)/glutamyl-tRNA(Gln) amidotransferase subunit A: gatA (QEG98_08145); aspartyl-tRNA(Asn)/glutamyl-tRNA(Gln) amidotransferase subunit B: gatB (QEG98_08150); aspartyl-tRNA(Asn)/glutamyl-tRNA(Gln) amidotransferase subunit C: gatC (QEG98_08140).
  2',3'-Cyclic CMP <=> 3'-CMP. 2',3'-Cyclic CMP + H2O <=> 3'-CMP (R03929, EC 3.1.4.16). Catalysed by 2',3'-cyclic-nucleotide 2'-phosphodiesterase / 3'-nucleotidase: QEG98_29490, QEG98_35070; 2',3'-cyclic-nucleotide 2'-phosphodiesterase: QEG98_15895.
  3'-CMP <=> Cytidine. 3'-CMP + H2O <=> Cytidine + Orthophosphate (R02370, EC 3.1.3.6). Catalysed by 2',3'-cyclic-nucleotide 2'-phosphodiesterase / 3'-nucleotidase: QEG98_29490, QEG98_35070; 5'/3'-nucleotidase: surE.
  2-Hydroxyglutarate <=> 2-Hydroxyglutaryl-CoA. Acetyl-CoA + 2-Hydroxyglutarate <=> Acetate + 2-Hydroxyglutaryl-CoA (R04000, EC 2.8.3.12). Catalysed by glutaconate CoA-transferase, subunit A: QEG98_22820; glutaconate CoA-transferase, subunit B: QEG98_22825.
  3-Hydroxyisovaleryl-CoA <=> 3-Methylcrotonyl-CoA. 3-Hydroxyisovaleryl-CoA <=> 3-Methylcrotonyl-CoA + H2O (R04137, EC 4.2.1.17). Catalysed by 3-hydroxyacyl-CoA dehydrogenase / enoyl-CoA hydratase / 3-hydroxybutyryl-CoA epimerase: fadJ, QEG98_39130.
  (2S,3S)-3-Hydroxy-2-methylbutanoyl-CoA <=> 2-Methylacetoacetyl-CoA. (2S,3S)-3-Hydroxy-2-methylbutanoyl-CoA + NAD+ <=> 2-Methylacetoacetyl-CoA + NADH + H+ (R04203, EC 1.1.1.35). Catalysed by 3-hydroxyacyl-CoA dehydrogenase / enoyl-CoA hydratase / 3-hydroxybutyryl-CoA epimerase: fadJ, QEG98_39130.
  (2S,3S)-3-Hydroxy-2-methylbutanoyl-CoA <=> 2-Methylbut-2-enoyl-CoA. (2S,3S)-3-Hydroxy-2-methylbutanoyl-CoA <=> 2-Methylbut-2-enoyl-CoA + H2O (R04204, EC 4.2.1.17). Catalysed by 3-hydroxyacyl-CoA dehydrogenase / enoyl-CoA hydratase / 3-hydroxybutyryl-CoA epimerase: fadJ, QEG98_39130.
  2-Methylbut-2-enoyl-CoA <=> (S)-2-Methylbutanoyl-CoA. (S)-2-Methylbutanoyl-CoA + Acceptor <=> 2-Methylbut-2-enoyl-CoA + Reduced acceptor (R03172, EC 1.3.8.1, 1.3.8.7). Catalysed by butyryl-CoA dehydrogenase: QEG98_20295; acyl-CoA dehydrogenase: QEG98_16315, QEG98_32395, QEG98_32545.
  O-1-Alk-1-enyl-2-acyl-sn-glycero-3-phosphoethanolamine <=> 1-Alkenyl-2-acylglycerol. O-1-Alk-1-enyl-2-acyl-sn-glycero-3-phosphoethanolamine + H2O <=> 1-Alkenyl-2-acylglycerol + Ethanolamine phosphate (R07381, EC 3.1.4.3). Catalysed by phospholipase C: QEG98_34210.
  3-(3-Hydroxyphenyl)propanoic acid <=> 3-(2,3-Dihydroxyphenyl)propanoate. 3-(3-Hydroxyphenyl)propanoic acid + Oxygen + NADH + H+ <=> 3-(2,3-Dihydroxyphenyl)propanoate + H2O + NAD+ (R06786, EC 1.14.13.127). Catalysed by 3-(3-hydroxy-phenyl)propionate hydroxylase: QEG98_08955, QEG98_18945, QEG98_40945.
  Phenylpropanoate <=> cis-3-(Carboxy-ethyl)-3,5-cyclo-hexadiene-1,2-diol. Phenylpropanoate + Oxygen + NADH + H+ <=> cis-3-(Carboxy-ethyl)-3,5-cyclo-hexadiene-1,2-diol + NAD+ (R06782, EC 1.14.12.19). Catalysed by 3-phenylpropionate/trans-cinnamate dioxygenase subunit alpha: QEG98_21635; 3-phenylpropionate/trans-cinnamate dioxygenase ferredoxin component: QEG98_14670.
  5-Hydroxyindoleacetaldehyde <=> 5-Hydroxyindoleacetate. 5-Hydroxyindoleacetaldehyde + NAD+ + H2O <=> 5-Hydroxyindoleacetate + H+ + NADH (R04903, EC 1.2.1.3). Catalysed by aldehyde dehydrogenase (NAD+): QEG98_03660, QEG98_03665, QEG98_39125.
  5-Hydroxykynurenamine <=> 4,6-Dihydroxyquinoline. 5-Hydroxykynurenamine + H2O + Oxygen <=> 4,6-Dihydroxyquinoline + Ammonia + Hydrogen peroxide + H2O (R04908, EC 1.4.3.4). Catalysed by monoamine oxidase: QEG98_26750.
  Se-Methyl-L-selenocysteine <=> Methaneselenol. Se-Methyl-L-selenocysteine + H2O <=> Pyruvate + Ammonia + Methaneselenol (R09366, EC 4.4.1.1). Catalysed by cystathionine gamma-lyase: QEG98_10910.
  L-Selenocysteine <=> L-Selenocystathionine. O-Phosphorylhomoserine + L-Selenocysteine <=> L-Selenocystathionine + Orthophosphate (R04944, EC 2.5.1.48). Catalysed by cystathionine gamma-synthase: QEG98_05595.
  L-Selenocystathionine <=> Selenohomocysteine. L-Selenocystathionine + H2O <=> Selenohomocysteine + Ammonia + Pyruvate (R04941, EC 4.4.1.13). Catalysed by cysteine-S-conjugate beta-lyase: QEG98_05590.
  L-Selenomethionine <=> Methaneselenol. L-Selenomethionine + H2O <=> Methaneselenol + Ammonia + 2-Oxobutanoate (R04770, EC 4.4.1.1). Catalysed by cystathionine gamma-lyase: QEG98_10910.
  L-Selenocysteine <=> L-Selenocystathionine. O-Succinyl-L-homoserine + L-Selenocysteine <=> L-Selenocystathionine + Succinate (R04946, EC 2.5.1.48). Catalysed by cystathionine gamma-synthase: QEG98_05595.
  2',3'-Cyclic GMP <=> Guanosine 3'-phosphate. 2',3'-Cyclic GMP + H2O <=> Guanosine 3'-phosphate (R05135, EC 3.1.4.16). Catalysed by 2',3'-cyclic-nucleotide 2'-phosphodiesterase / 3'-nucleotidase: QEG98_29490, QEG98_35070; 2',3'-cyclic-nucleotide 2'-phosphodiesterase: QEG98_15895.
  Guanosine 3'-phosphate <=> Guanosine. Guanosine 3'-phosphate + H2O <=> Guanosine + Orthophosphate (R02148, EC 3.1.3.6). Catalysed by 2',3'-cyclic-nucleotide 2'-phosphodiesterase / 3'-nucleotidase: QEG98_29490, QEG98_35070; 5'/3'-nucleotidase: surE.
  trans-3-Chloroacrylic acid <=> trans-3-Chloroallyl aldehyde. trans-3-Chloroallyl aldehyde + H2O <=> trans-3-Chloroacrylic acid + 2 H+ (R05237, EC 1.2.1.3). Catalysed by aldehyde dehydrogenase (NAD+): QEG98_03660, QEG98_03665, QEG98_39125.
  trans-3-Chloroallyl aldehyde <=> trans-3-Chloro-2-propene-1-ol. trans-3-Chloro-2-propene-1-ol + NAD+ <=> trans-3-Chloroallyl aldehyde + NADH + H+ (R05233, EC 1.1.1.1). Catalysed by S-(hydroxymethyl)glutathione dehydrogenase / alcohol dehydrogenase: QEG98_39680; alcohol dehydrogenase, propanol-preferring: QEG98_02770.
  cis-3-Chloroacrylic acid <=> cis-3-Chloroallyl aldehyde. cis-3-Chloroallyl aldehyde + H2O <=> cis-3-Chloroacrylic acid + 2 H+ (R05238, EC 1.2.1.3). Catalysed by aldehyde dehydrogenase (NAD+): QEG98_03660, QEG98_03665, QEG98_39125.
  cis-3-Chloroallyl aldehyde <=> cis-3-Chloro-2-propene-1-ol. cis-3-Chloro-2-propene-1-ol + NAD+ <=> cis-3-Chloroallyl aldehyde + NADH + H+ (R05234, EC 1.1.1.1). Catalysed by S-(hydroxymethyl)glutathione dehydrogenase / alcohol dehydrogenase: QEG98_39680; alcohol dehydrogenase, propanol-preferring: QEG98_02770.
  Chloroacetic acid <=> Chloroacetaldehyde. Chloroacetaldehyde + NAD+ + H2O <=> Chloroacetic acid + NADH + H+ (R05286, EC 1.2.1.3). Catalysed by aldehyde dehydrogenase (NAD+): QEG98_03660, QEG98_03665, QEG98_39125.
  15(S)-HPETE <=> Arachidonate. Arachidonate + Oxygen <=> 15(S)-HPETE (R01593, EC 1.13.11.33). Catalysed by arachidonate 15-lipoxygenase: QEG98_09855.
  FADH2 <=> FAD. FADH2 + NAD+ <=> FAD + NADH + H+ (R09748, EC 1.5.1.36). Catalysed by flavin reductase (NADH): QEG98_26065.
  Reduced riboflavin <=> Riboflavin. Reduced riboflavin + NAD+ <=> Riboflavin + NADH + H+ (R09750, EC 1.5.1.36). Catalysed by flavin reductase (NADH): QEG98_26065.
  Linamarin <=> Acetone cyanohydrin. Linamarin + H2O <=> Acetone cyanohydrin + beta-D-Glucose (R10040, EC 3.2.1.21). Catalysed by beta-glucosidase: QEG98_35230, QEG98_36570.
  L-Allothreonine <=> L-2-Amino-3-oxobutanoic acid. L-Allothreonine + NADP+ <=> L-2-Amino-3-oxobutanoic acid + NADPH + H+ (R10851, EC 1.1.1.381). Catalysed by 3-hydroxy acid dehydrogenase / malonic semialdehyde reductase: QEG98_38400.
  (S)-2-Aminobutanoate <=> 2-Oxobutanoate. (S)-2-Aminobutanoate + 2-Oxoglutarate <=> 2-Oxobutanoate + L-Glutamate (R10991, EC 2.6.1.42). Catalysed by branched-chain amino acid aminotransferase: QEG98_15965.
  gamma-L-Glutamyl-L-2-aminobutyrate <=> Ophthalmate. ATP + gamma-L-Glutamyl-L-2-aminobutyrate + Glycine <=> ADP + Orthophosphate + Ophthalmate (R10994, EC 6.3.2.3). Catalysed by glutathione synthase: gshB.
  H. pylori KDO2-lipid IVA <=> Stearoyl-KDO2-lipid IVA. Octadecanoyl-[acyl-carrier protein] + H. pylori KDO2-lipid IVA <=> Stearoyl-KDO2-lipid IVA + Acyl-carrier protein (R12193, EC 2.3.1.-). Catalysed by Kdo2-lipid IVA lauroyltransferase/acyltransferase: QEG98_40070.
  Acyl-[acyl-carrier protein] <=> Acyl phosphate. Acyl-[acyl-carrier protein] + Orthophosphate <=> Acyl phosphate + Acyl-carrier protein (R12240, EC 2.3.1.274). Catalysed by phosphate acyltransferase: plsX (QEG98_13470).
  Daidzin <=> Daidzein. Daidzin + H2O <=> Daidzein + beta-D-Glucose (R13051, EC 3.2.1.21). Catalysed by beta-glucosidase: QEG98_35230, QEG98_36570.
  Acyl-[acyl-carrier protein] + Malonyl-[acyl-carrier protein] <=> 3-Oxoacyl-[acyl-carrier protein] + CO2 + Acyl-carrier protein (R02768, EC 2.3.1.179, 2.3.1.41). Catalysed by 3-oxoacyl-[acyl-carrier-protein] synthase I: QEG98_00240, QEG98_01470, QEG98_11235, QEG98_36750, QEG98_38835, QEG98_40575; 3-oxoacyl-[acyl-carrier-protein] synthase II: fabF, QEG98_32240, QEG98_35700, QEG98_35705, QEG98_35725, QEG98_35730.

[Other genes on the map]
  QEG98_30385: cbb3-type cytochrome c oxidase subunit 3 [K00407]
  QEG98_01885: acyl-CoA desaturase [K00507; EC 1.14.19.1]
  QEG98_01995: hypothetical protein [K00507; EC 1.14.19.1]
  QEG98_09390: acyl-CoA desaturase [K00507; EC 1.14.19.1]
  QEG98_20630: acyl-CoA desaturase [K00507; EC 1.14.19.1]
  QEG98_35250: acyl-CoA desaturase [K00507; EC 1.14.19.1]
  atpB (QEG98_02485): F0F1 ATP synthase subunit A [K02108]
  atpF (QEG98_02495): F0F1 ATP synthase subunit B [K02109]
  QEG98_02490: ATP synthase F0 subunit C [K02110]
  atpA (QEG98_39360): F0F1 ATP synthase subunit alpha [K02111; EC 7.1.2.2, 7.2.2.1]
  atpD (QEG98_38665): F0F1 ATP synthase subunit beta [K02112; EC 7.1.2.2, 7.2.2.1]
  atpH (QEG98_39345): ATP synthase F1 subunit delta [K02113]
  QEG98_38655: F0F1 ATP synthase subunit epsilon [K02114]
  atpG (QEG98_38670): ATP synthase F1 subunit gamma [K02115]
  QEG98_20690: cbb3-type cytochrome c oxidase subunit I [K02274; EC 7.1.1.9]
  ctaD (QEG98_33455): cytochrome c oxidase subunit I [K02274; EC 7.1.1.9]
  coxB (QEG98_33450): cytochrome c oxidase subunit II [K02275; EC 7.1.1.9]
  QEG98_20685: cytochrome c oxidase subunit 3 [K02276; EC 7.1.1.9]
  QEG98_33460: cytochrome c oxidase subunit 3 family protein [K02276; EC 7.1.1.9]
  QEG98_33465: cytochrome C oxidase subunit IV family protein [K02277; EC 7.1.1.9]
  QEG98_35590: glucosamine-6-phosphate deaminase [K02564; EC 3.5.99.6]
  QEG98_30795: penicillin-binding protein 2 [K03587; EC 3.4.16.4]
  mtgA (QEG98_29120): monofunctional biosynthetic peptidoglycan transglycosylase [K03814; EC 2.4.99.28]
  QEG98_08040: NAD(P)/FAD-dependent oxidoreductase [K03885; EC 1.6.5.9]
  QEG98_32490: PBP1A family penicillin-binding protein [K05366; EC 2.4.99.28, 3.4.16.4]
  mrdA (QEG98_14025): penicillin-binding protein 2 [K05515; EC 3.4.16.4]
  dacB (QEG98_06170): D-alanyl-D-alanine carboxypeptidase/D-alanyl-D-alanine-endopeptidase [K07259; EC 3.4.16.4, 3.4.21.-]
  dacB (QEG98_16770): D-alanyl-D-alanine carboxypeptidase/D-alanyl-D-alanine-endopeptidase [K07259; EC 3.4.16.4, 3.4.21.-]

The pathway described above: Metabolic pathways - Myxococcus sp. MxC21-1
KEGG pathway myx01100
